One subsystem of Path2Models BMID000000141641, a genome-scale metabolic model of Acholeplasma laidlawii (strain PG-8A): 27 reactions and 23 genes.
The model assigns no subsystems; reactions are grouped by the KEGG pathway of their KEGG reaction, so a group may be only a fragment of its pathway. Arrows are two-way because the pipeline did not curate directions.

1. L-serine hydro-lyase [adding 1-C-(indol-3-yl)glycerol 3-phosphate; L-tryptophan and glyceraldehyde-3-phosphate-forming], EC 4.2.1.20
   H2O + D-glyceraldehyde 3-phosphate + L-tryptophan zwitterion ⇌ L-serine + (1S,2R)-1-C-(indol-3-yl)glycerol 3-phosphate(2-)  (intracellular)
   Genes: trpB [ACL_0777] or MetaCyc_GI40_777_MONOMER

2. 1-(2-Carboxyphenylamino)-1-deoxy-D-ribulose-5-phosphate carboxy-lyase(cyclizing), EC 4.1.1.48
   H(+) + 1-(2-carboxylatophenylamino)-1-deoxy-D-ribulose 5-phosphate(3-) ⇌ CO(2) + H2O + (1S,2R)-1-C-(indol-3-yl)glycerol 3-phosphate(2-)  (intracellular)

3. (1S,2R)-1-C-(indol-3-yl)glycerol 3-phosphate D-glyceraldehyde-3-phosphate-lyase, EC 4.1.2.8, 4.2.1.20
   indole + D-glyceraldehyde 3-phosphate ⇌ (1S,2R)-1-C-(indol-3-yl)glycerol 3-phosphate(2-)  (intracellular)
   Genes: MetaCyc_GI40_777_MONOMER

4. Prephenate:NAD+ oxidoreductase(decarboxylating), EC 1.3.1.12, 1.3.1.43, 1.3.1.52
   prephenate + NAD(+) ⇌ NADH(2-) + CO(2) + 3-(4-hydroxyphenyl)pyruvate  (intracellular)
   Genes: ACL_RS01065 [ACL_0216] or MetaCyc_GI40_216_MONOMER

5. L-tyrosine:2-oxoglutarate aminotransferase, EC 2.6.1.1, 2.6.1.5, 2.6.1.57, 2.6.1.9
   2-oxoglutarate + L-tyrosine zwitterion ⇌ 3-(4-hydroxyphenyl)pyruvate + L-glutamate  (intracellular)
   Genes: ACL_RS00115 [ACL_0022]

6. Prephenate:NADP+ oxidoreductase(decarboxylating), EC 1.3.1.13, 1.3.1.43
   CO(2) + 3-(4-hydroxyphenyl)pyruvate + NADPH ⇌ NADP(+) + prephenate  (intracellular)
   Genes: ACL_RS01065 [ACL_0216]

7. Shikimate:NADP+ 3-oxidoreductase, EC 1.1.1.25, 1.1.1.282
   H(+) + NADPH + 3-Dehydroshikimate ⇌ NADP(+) + shikimate  (intracellular)
   Genes: ACL_RS01085 [ACL_0220] or MetaCyc_GI40_220_MONOMER

8. ATP:shikimate 3-phosphotransferase, EC 2.7.1.71
   H(+) + 3-phosphoshikimate + ADP ⇌ ATP + shikimate  (intracellular)
   Genes: ACL_RS04350 [ACL_0880] or MetaCyc_GI40_880_MONOMER

9. Shikimate:pyrroloquinoline-quinone 3-oxidoreductase, EC 1.1.5.8, 1.1.99.25
   3-Dehydroshikimate + pyrroloquinoline quinol(3-) ⇌ pyrroloquinoline quinone + shikimate  (intracellular)
   Genes: ACL_RS01085 [ACL_0220]

10. shikimate:NAD+ 3-oxidoreductase, EC 1.1.1.-, 1.1.1.25, 1.1.1.282
   H(+) + NADH(2-) + 3-Dehydroshikimate ⇌ shikimate + NAD(+)  (intracellular)
   Genes: ACL_RS01085 [ACL_0220]

11. L-phenylalanine:NAD+ oxidoreductase (deaminating), EC 1.4.1.20, 1.4.1.9
   H2O + NAD(+) + L-phenylalanine ⇌ H(+) + NADH(2-) + NH4(+) + keto-phenylpyruvate  (intracellular)
   Genes: ACL_RS00115 [ACL_0022]

12. L-Phenylalanine:oxygen oxidoreductase (deaminating), EC 1.4.3.2
   H2O + dioxygen + L-phenylalanine ⇌ NH4(+) + keto-phenylpyruvate + hydrogen peroxide  (intracellular)
   Genes: ACL_RS00115 [ACL_0022]

13. L-Tyrosine:oxygen oxidoreductase (deaminating), EC 1.4.3.2
   H(+) + H2O + dioxygen + L-tyrosine zwitterion ⇌ H(+) + NH4(+) + 3-(4-hydroxyphenyl)pyruvate + hydrogen peroxide  (intracellular)
   Genes: ACL_RS00115 [ACL_0022]

14. L-tyrosine:pyruvate aminotransferase, EC 2.6.1.58
   pyruvate + L-tyrosine zwitterion ⇌ 3-(4-hydroxyphenyl)pyruvate + L-alanine zwitterion  (intracellular)
   Genes: ACL_RS00115 [ACL_0022]

15. L-phenylalanine:pyruvate aminotransferase, EC 2.6.1.58
   pyruvate + L-phenylalanine ⇌ keto-phenylpyruvate + L-alanine zwitterion  (intracellular)
   Genes: ACL_RS00115 [ACL_0022]

16. L-Phenylalanine:2-oxoglutarate aminotransferase, EC 2.6.1.1, 2.6.1.24, 2.6.1.42, 2.6.1.5, 2.6.1.57, 2.6.1.58, 2.6.1.60, 2.6.1.7, 2.6.1.9
   2-oxoglutarate + L-phenylalanine ⇌ keto-phenylpyruvate + L-glutamate  (intracellular)
   Genes: ACL_RS00115 [ACL_0022] or MetaCyc_GI40_22_MONOMER

17. Chorismate pyruvate-lyase (amino-accepting), EC 4.1.3.27
   H(+) + anthranilate + pyruvate + L-glutamate ⇌ chorismate(2-) + L-glutamine zwitterion  (intracellular)

18. 5-O-(1-Carboxyvinyl)-3-phosphoshikimate phosphate-lyase (chorismate-forming), EC 4.2.3.5
   chorismate(2-) + phosphate ⇌ 5-O-(1-carboxylatovinyl)-3-phosphonatoshikimate  (intracellular)
   Genes: ACL_RS01090 [ACL_0221] or MetaCyc_GI40_221_MONOMER

19. Phosphoenolpyruvate:3-phosphoshikimate 5-O-(1-carboxyvinyl)-transferase, EC 2.5.1.19
   3-phosphoshikimate + phosphoenolpyruvate ⇌ 5-O-(1-carboxylatovinyl)-3-phosphonatoshikimate + phosphate  (intracellular)
   Genes: aroA [ACL_0218] or MetaCyc_GI40_218_MONOMER

20. Chorismate pyruvatemutase, EC 5.4.99.5
   chorismate(2-) ⇌ prephenate  (intracellular)
   Genes: ACL_RS01080 [ACL_0219] or MetaCyc_GI40_219_MONOMER

21. prephenate hydro-lyase (decarboxylating; phenylpyruvate-forming), EC 1.3.1.12, 4.2.1.51, 4.2.1.91
   H(+) + prephenate ⇌ CO(2) + H2O + keto-phenylpyruvate  (intracellular)
   Genes: MetaCyc_GI40_562_MONOMER

22. L-serine hydro-lyase (adding indole; L-tryptophan-forming), EC 4.2.1.122, 4.2.1.20
   H2O + L-tryptophan zwitterion ⇌ indole + L-serine  (intracellular)
   Genes: trpB [ACL_0777] or MetaCyc_GI40_777_MONOMER

23. Phosphoenolpyruvate:D-erythrose-4-phosphate C-(1-carboxyvinyl)transferase (phosphate hydrolysing, 2-carboxy-2-oxoethyl-forming), EC 2.5.1.54, 4.1.2.15
   H2O + D-erythrose 4-phosphate(2-) + phosphoenolpyruvate ⇌ 7-phospho-2-dehydro-3-deoxy-D-arabino-heptonate + phosphate  (intracellular)
   Genes: aroF [ACL_0215] or MetaCyc_GI40_215_MONOMER

24. 2-Dehydro-3-deoxy-D-arabino-heptonate 7-phosphate phosphate-lyase (cyclyzing), EC 4.2.3.4, 4.6.1.3
   (-)-3-dehydroquinate + phosphate ⇌ 7-phospho-2-dehydro-3-deoxy-D-arabino-heptonate  (intracellular)
   Genes: aroB [ACL_0217] or MetaCyc_GI40_217_MONOMER

25. 3-Dehydroquinate hydro-lyase, EC 4.2.1.10
   H2O + 3-Dehydroshikimate ⇌ (-)-3-dehydroquinate  (intracellular)
   Genes: ACL_RS04345 [ACL_0879] or MetaCyc_GI40_879_MONOMER

26. N-(5-Phospho-D-ribosyl)anthranilate:pyrophosphate phosphoribosyl-transferase, EC 2.4.2.18
   anthranilate + 5-phosphoribosyl diphosphate ⇌ diphosphate(3-) + N-(5-phosphonato-beta-D-ribosyl)anthranilate  (intracellular)

27. N-(5-Phospho-beta-D-ribosyl)anthranilate ketol-isomerase, EC 5.3.1.24
   N-(5-phosphonato-beta-D-ribosyl)anthranilate ⇌ 1-(2-carboxylatophenylamino)-1-deoxy-D-ribulose 5-phosphate(3-)  (intracellular)

Subsystem: Phenylalanine, tyrosine and tryptophan biosynthesis